Inorganic Ion Transport and Metabolism in an organism or community that the file does not name
Subsystem of E. coli iJR904 (bioasp/meneco-pp), a genome-scale metabolic model of an organism or community that the file does not name. It holds 78 reactions.
The model file names no subsystems; reactions are grouped by the subsystem or pathway that their identifiers have in BiGG, VMH, KEGG or MetaCyc, so a group may be only a fragment of its pathway.

- Silver [cytosol] + H+ [extraorganism] → H+ [cytosol] + Silver [extraorganism]. Silver transport out via proton antiport, no gene assigned.
- 2 arbtn-fe3 + Flavin adenine dinucleotide reduced → 2 H+ + 2 Fe2+ + Flavin adenine dinucleotide oxidized + 2 Aerobactin minus Fe3 in the cytosol. Aerobactin reductase, no gene assigned.
- 2 arbtn-fe3 + Reduced FMN → 2 H+ + FMN C17H19N4O9P + 2 Fe2+ + 2 Aerobactin minus Fe3 in the cytosol. Aerobactin reductase, no gene assigned.
- 2 arbtn-fe3 + Reduced riboflavin → 2 H+ + Riboflavin C17H20N4O6 + 2 Fe2+ + 2 Aerobactin minus Fe3 in the cytosol. Aerobactin reductase, no gene assigned.
- Aerobactin minus Fe3 + Iron (Fe3+) → arbtn-fe3 in the extraorganism. Aerobactin Fe-loading reaction (spontaneous), no gene assigned.
- Arsenate + 2 Reduced glutathione → H2O + Oxidized glutathione + Arsenite in the cytosol. Arsenate reductase (EC 1.20.4.1), no gene assigned.
- Calcium [cytosol] + H+ [periplasm] → H+ [cytosol] + Calcium [periplasm]. Calcium (Ca+2) transport out via proton antiport (periplasm), no gene assigned.
- 2 Chloride [periplasm] + H+ [cytosol] → 2 Chloride [cytosol] + H+ [periplasm]. Chloride transport out via proton antiport (2:1) (periplasm), no gene assigned.
- ATP C10H12N5O13P3 [cytosol] + Co2+ [cytosol] + H2O [cytosol] → ADP C10H12N5O10P2 [cytosol] + H+ [cytosol] + Co2+ [periplasm] + Phosphate [cytosol]. Cobalt (Co+2) ABC transporter (periplasm), no gene assigned.
- Co2+ [cytosol] + H+ [periplasm] → H+ [cytosol] + Co2+ [periplasm]. Cobalt (Co+2) transport out via proton antiport (periplasm), no gene assigned.
- 2 Coprogen + Reduced FMN → 2 H+ + FMN C17H19N4O9P + 2 Fe2+ + 2 cpgn-un in the cytosol. Coprogen(Fe(III)) reductase, no gene assigned.
- cpgn-un [cytosol] + H+ [periplasm] → H+ [cytosol] + cpgn-un [periplasm]. Coprogen unloaded secretion, no gene assigned.
- cpgn-un [periplasm] + H+ [periplasm] → H+ [cytosol] + cpgn-un [extraorganism]. Coprogen unloaded secretion (extracellular), no gene assigned.
- cpgn-un + Iron (Fe3+) → Coprogen in the extraorganism. Coprogen Fe-loading reaction (spontaneaous), no gene assigned.
- 2 Coprogen + Reduced riboflavin → 2 H+ + Riboflavin C17H20N4O6 + 2 Fe2+ + 2 cpgn-un in the cytosol. Coprogen(Fe(III)) reductase, no gene assigned.
- ATP C10H12N5O13P3 [cytosol] + Cu+ [cytosol] + H2O [cytosol] → ADP C10H12N5O10P2 [cytosol] + H+ [cytosol] + Cu+ [periplasm] + Phosphate [cytosol]. Copper (Cu +1) ABC transporter (periplasm) (EC 3.6.3.54), no gene assigned.
- 4 Cu+ + 4 H+ + O2 → 2 H2O + 4 Copper in the periplasm. Cuprous Oxidase (Cu+1) (EC 1.16.3), no gene assigned.
- Copper [periplasm] → Copper [cytosol]. Copper transport in via permease (no H+), no gene assigned.
- Hydrogen cyanide + Thiosulfate → Thiocyanate + Sulfite + H+ in the periplasm. Cyanide sulfurtransferase (periplasmic) (EC 2.8.1.1), no gene assigned.
- Reduced FMN + Isethionic acid + O2 → Sulfite + H+ + FMN C17H19N4O9P + Glycolaldehyde + H2O in the cytosol. FMNH2-dependent monooxygenase (EC 1.14.14.5), no gene assigned.
- Reduced FMN + Methanesulfonate + O2 → Sulfite + H+ + FMN C17H19N4O9P + Formaldehyde + H2O in the cytosol. FMNH2-dependent monooxygenase (methanesulfonate) (EC 1.14.14.34, 1.14.14.5, 1.14.14.), no gene assigned.
- ATP C10H12N5O13P3 [cytosol] + Fe2+ [periplasm] + H2O [cytosol] → ADP C10H12N5O10P2 [cytosol] + H+ [cytosol] + Phosphate [cytosol] + Fe2+ [cytosol]. Iron (II) transport via ABC system (periplasm), no gene assigned.
- Fe2+ [periplasm] + H+ [periplasm] → H+ [cytosol] + Fe2+ [cytosol]. Iron (II) transport in via proton symport (periplasm), no gene assigned.
- ATP C10H12N5O13P3 [cytosol] + Fe(III)dicitrate [periplasm] + H2O [cytosol] → ADP C10H12N5O10P2 [cytosol] + H+ [cytosol] + Iron (Fe3+) [cytosol] + 2 Citrate [cytosol] + Phosphate [cytosol]. Iron transport from ferric-dicitrate via ABC system (periplasm), no gene assigned.
- ATP C10H12N5O13P3 [cytosol] + Ferric 2,3-dihydroxybenzoylserine [periplasm] + H2O [cytosol] → ADP C10H12N5O10P2 [cytosol] + H+ [cytosol] + Ferric 2,3-dihydroxybenzoylserine [cytosol] + Phosphate [cytosol]. Ferric 2,3-dihydroxybenzoylserine transport via ABC system (periplasm), no gene assigned.
- ATP C10H12N5O13P3 [cytosol] + Fe(III)hydroxamate [periplasm] + H2O [cytosol] → ADP C10H12N5O10P2 [cytosol] + H+ [cytosol] + Fe(III)hydroxamate [cytosol] + Phosphate [cytosol]. Ferric-dicitrate transport via ABC system (periplasm), no gene assigned.
- 2 Fe(III)hydroxamate + Reduced FMN → 2 H+ + FMN C17H19N4O9P + 2 fe3hox-un + 2 Fe2+ in the cytosol. Fe(III)hydroxamate reductase, no gene assigned.
- fe3hox-un [cytosol] + H+ [periplasm] → H+ [cytosol] + fe3hox-un [periplasm]. Fe(III)hydroxamate unloaded secretion, no gene assigned.
- 2 Fe(III)hydroxamate + Reduced riboflavin → 2 H+ + 2 fe3hox-un + Riboflavin C17H20N4O6 + 2 Fe2+ in the cytosol. Fe(III)hydroxamate reductase, no gene assigned.
- Iron (Fe3+) + fe3hox-un → Fe(III)hydroxamate in the extraorganism. Fe(III) hydroxamate Fe-loading reaction (spontaneaous), no gene assigned.
- ATP C10H12N5O13P3 [cytosol] + Ferrichrome [periplasm] + H2O [cytosol] → ADP C10H12N5O10P2 [cytosol] + H+ [cytosol] + Phosphate [cytosol] + Ferrichrome [cytosol]. Ferrichrome transport via ABC system (periplasm) (EC 3.6.3.34), no gene assigned.
- Flavin adenine dinucleotide reduced + 2 Ferrichrome → 2 H+ + 2 fecrm-un + 2 Fe2+ + Flavin adenine dinucleotide oxidized in the cytosol. Ferrichrome reductase, no gene assigned.
- fecrm-un [cytosol] + H+ [periplasm] → fecrm-un [periplasm] + H+ [cytosol]. Ferrichrome (minus Fe) secretion (to periplasm), no gene assigned.
- fecrm-un [periplasm] + H+ [periplasm] → H+ [cytosol] + fecrm-un [extraorganism]. Ferrichrome (minus Fe) secretion (to extracellular), no gene assigned.
- Iron (Fe3+) + fecrm-un → Ferrichrome in the extraorganism. Ferrichrome Fe(III)-loading reaction (spontaneous), no gene assigned.
- 2 Ferrichrome + Reduced riboflavin → 2 H+ + 2 fecrm-un + Riboflavin C17H20N4O6 + 2 Fe2+ in the cytosol. Ferrichrome reductase, no gene assigned.
- ATP C10H12N5O13P3 [cytosol] + Fe-enterobactin [periplasm] + H2O [cytosol] → ADP C10H12N5O10P2 [cytosol] + H+ [cytosol] + Phosphate [cytosol] + Fe-enterobactin [cytosol]. Fe-enterobactin transport via ABC system (periplasm) (EC 3.6.3.34), no gene assigned.
- Fe-enterobactin + 3 H2O → 3 H+ + Iron (Fe3+) + 3 2,3-dihydroxybenzoylserine in the cytosol. Enterochelin Esterase (Fe containing), no gene assigned.
- Flavin adenine dinucleotide reduced + 2 Fe-enterobactin → 2 H+ + 2 Enterochelin + 2 Fe2+ + Flavin adenine dinucleotide oxidized in the cytosol. Fe-enterobactin reduction (Fe(III)-unloading), no gene assigned.
- 2 Fe-enterobactin + Reduced FMN → 2 H+ + FMN C17H19N4O9P + 2 Enterochelin + 2 Fe2+ in the cytosol. Fe-enterobactin reduction (Fe(III)-unloading), no gene assigned.
- 2 Fe-enterobactin + Reduced riboflavin → 2 H+ + 2 Enterochelin + Riboflavin C17H20N4O6 + 2 Fe2+ in the cytosol. Fe-enterobactin reduction (Fe(III)-unloading), no gene assigned.
- Enterochelin [periplasm] + H+ [periplasm] → H+ [cytosol] + Enterochelin [extraorganism]. Enterochelin transport (secretion periplasm), no gene assigned.
- Enterochelin + Iron (Fe3+) → Fe-enterobactin in the extraorganism. Enterobactin Fe(III) binding (spontaneous), no gene assigned.
- ATP C10H12N5O13P3 [cytosol] + Generic ferrioxamine-Fe-III [periplasm] + H2O [cytosol] → ADP C10H12N5O10P2 [cytosol] + H+ [cytosol] + Phosphate [cytosol] + Generic ferrioxamine-Fe-III [cytosol]. Ferroxamine transport via ABC system (periplasm), no gene assigned.
- Flavin adenine dinucleotide reduced + 2 Generic ferrioxamine-Fe-III → 2 H+ + 2 feoxam-un + 2 Fe2+ + Flavin adenine dinucleotide oxidized in the cytosol. Ferroxamine reductase, no gene assigned.
- feoxam-un [cytosol] + H+ [periplasm] → feoxam-un [periplasm] + H+ [cytosol]. Ferroxamine (minus Fe3) secretion (to periplasm), no gene assigned.
- feoxam-un [periplasm] + H+ [periplasm] → H+ [cytosol] + feoxam-un [extraorganism]. Ferroxamine (minus Fe3) secretion (to extracellular), no gene assigned.
- 2 Generic ferrioxamine-Fe-III + Reduced FMN → 2 H+ + FMN C17H19N4O9P + 2 feoxam-un + 2 Fe2+ in the cytosol. Ferroxamine reductase, no gene assigned.
- 2 Generic ferrioxamine-Fe-III + Reduced riboflavin → 2 H+ + 2 feoxam-un + Riboflavin C17H20N4O6 + 2 Fe2+ in the cytosol. Ferroxamine reductase, no gene assigned.
- 4 Fe2+ + 4 H+ + O2 → 2 H2O + 4 Iron (Fe3+) in the periplasm. Ferroxidase (EC 1.16.3.1), no gene assigned.
- ATP C10H12N5O13P3 [cytosol] + Iron (Fe3+) [periplasm] + H2O [cytosol] → ADP C10H12N5O10P2 [cytosol] + H+ [cytosol] + Iron (Fe3+) [cytosol] + Phosphate [cytosol]. Iron (III) transport via ABC system (periplasm to cytoplasm) (EC 3.6.3.30), no gene assigned.
- Hydrogen sulfide + 2 O2 → 2 H+ + Sulfate in the cytosol. Hydrogen sulfide oxidation, no gene assigned.
- ATP C10H12N5O13P3 [cytosol] + H2O [cytosol] + Mercury charged 2 Hg [cytosol] → ADP C10H12N5O10P2 [cytosol] + H+ [cytosol] + Phosphate [cytosol] + Mercury charged 2 Hg [periplasm]. Mercury (Hg+2) ABC transporter (periplasm), no gene assigned.
- Magnesium [periplasm] → Magnesium [cytosol]. Magnesium (+2) transport in via diffusion, no gene assigned.
- ATP C10H12N5O13P3 [cytosol] + H2O [cytosol] + Magnesium [periplasm] → ADP C10H12N5O10P2 [cytosol] + H+ [cytosol] + Phosphate [cytosol] + Magnesium [cytosol]. Magnesium (Mg+2) ABC transporter (ubtake, periplasm) (EC 3.6.3.2), no gene assigned.
- Nitrous oxide [periplasm] ⇌ Nitrous oxide [cytosol]. Nitrious oxide transport (diffusion), no gene assigned.
- 3 H+ [periplasm] + 2 Sodium [cytosol] → 3 H+ [cytosol] + 2 Sodium [periplasm]. Sodium proton antiporter (H:NA is 1.5) (periplasm), no gene assigned.
- 2 H+ [periplasm] + Sodium [cytosol] → 2 H+ [cytosol] + Sodium [periplasm]. Sodium proton antiporter (H:NA is 2) (periplasm), no gene assigned.
- H+ [periplasm] + Sodium [cytosol] → H+ [cytosol] + Sodium [periplasm]. Sodium transport out via proton antiport (cytoplasm to periplasm), no gene assigned.
- Ammonium [periplasm] ⇌ Ammonium [cytosol]. Ammonia reversible transport (periplasm), no gene assigned.
- Nitric oxide [periplasm] ⇌ Nitric oxide [cytosol]. NO transport (diffusion), no gene assigned.
- O2 [periplasm] ⇌ O2 [cytosol]. O2 transport via diffusion (periplasm), no gene assigned.
- ATP C10H12N5O13P3 [cytosol] + H2O [cytosol] + Phosphate [periplasm] → ADP C10H12N5O10P2 [cytosol] + H+ [cytosol] + 2 Phosphate [cytosol]. Phosphate transport via ABC system (uptake, periplasm) (EC 3.6.3.27), no gene assigned.
- ATP C10H12N5O13P3 [cytosol] + H2O [cytosol] + Sulfate [periplasm] → ADP C10H12N5O10P2 [cytosol] + H+ [cytosol] + Sulfate [cytosol] + Phosphate [cytosol]. Sulfate transport via ABC system (periplasm) (EC 3.6.3.25), no gene assigned.
- ATP C10H12N5O13P3 [cytosol] + H2O [cytosol] + Thiosulfate [periplasm] → ADP C10H12N5O10P2 [cytosol] + H+ [cytosol] + Phosphate [cytosol] + Thiosulfate [cytosol]. Thiosulfate transport via ABC system (periplasm) (EC 3.6.3.25), no gene assigned.
- ATP C10H12N5O13P3 [cytosol] + H2O [cytosol] + Tungstate [periplasm] → ADP C10H12N5O10P2 [cytosol] + H+ [cytosol] + Tungstate [cytosol] + Phosphate [cytosol]. Tungstate transport via ABC system (periplasm) (EC 3.6.3.55), no gene assigned.
- ATP C10H12N5O13P3 [cytosol] + Cadmium [cytosol] + H2O [cytosol] → ADP C10H12N5O10P2 [cytosol] + H+ [cytosol] + Cadmium [periplasm] + Phosphate [cytosol]. Cadmium (Cd+2) ABC transporter (periplasm) (EC 3.6.3.3, 3.6.3.46), no gene assigned.
- Cadmium [periplasm] → Cadmium [cytosol]. Cadmium (+2) transport in via permease (no H+), no gene assigned.
- Cadmium [cytosol] + H+ [periplasm] → H+ [cytosol] + Cadmium [periplasm]. Cadmium (Cd+2) transport out via proton antiport (periplasm), no gene assigned.
- H+ [periplasm] + Potassium [periplasm] → H+ [cytosol] + Potassium [cytosol]. Potassium transport in via proton symport (periplasm), no gene assigned.
- H+ [periplasm] + Potassium [cytosol] → H+ [cytosol] + Potassium [periplasm]. Potassium transport out via proton antiport (periplasm), no gene assigned.
- ATP C10H12N5O13P3 [cytosol] + H2O [cytosol] + Nickel [cytosol] → ADP C10H12N5O10P2 [cytosol] + H+ [cytosol] + Phosphate [cytosol] + Nickel [periplasm]. Nickle (Ni+2) ABC transporter (periplasm) (EC 3.6.3.24), no gene assigned.
- Nickel [periplasm] → Nickel [cytosol]. Nickel (+2) transport in via permease (no H+), no gene assigned.
- H+ [periplasm] + Nickel [cytosol] → H+ [cytosol] + Nickel [periplasm]. Nickle (Ni+2) transport out via proton antiport (periplasm), no gene assigned.
- H+ [periplasm] + Nitrite [periplasm] ⇌ Nitrite [cytosol] + H+ [cytosol]. Nitrite transport in via proton symport, reversible (periplasm), no gene assigned.
- Nitrite [cytosol] + Nitrate [periplasm] → Nitrate [cytosol] + Nitrite [periplasm]. Nitrate transport in via nitrite antiport (periplasm), no gene assigned.
- H+ [periplasm] + Zinc [cytosol] → H+ [cytosol] + Zinc [periplasm]. Zinc (Zn+2) transport out via proton antiport (periplasm), no gene assigned.
- ATP C10H12N5O13P3 [cytosol] + H2O [cytosol] + Zinc [periplasm] → Zinc [cytosol] + ADP C10H12N5O10P2 [cytosol] + H+ [cytosol] + Phosphate [cytosol]. Zinc (Zn+2) transport via ABC system (periplasm) (EC 3.6.3.5), no gene assigned.